One subsystem of Gut microbiome atlas model msp_0935, a genome-scale metabolic model of Peptostreptococcus anaerobius (metagenomic species pangenome msp_0935): 17 reactions.
The model file names no subsystems; reactions are grouped by the subsystem or pathway that their identifiers have in BiGG, VMH, KEGG or MetaCyc, so a group may be only a fragment of its pathway.

- L-Serine + indol => H2O + L-Tryptophan in the cytosol. L-Serine hydro-lyase (adding indoleglycerol-phosphate) (EC 4.2.1.20), no gene assigned.
- H+ + Pretyrosine => H2O + CO2 + L-Phenylalanine in the cytosol. L-Arogenate hydro-lyase (decarboxylating) (EC 4.2.1.51, 4.2.1.91), no gene assigned.
- H2O + Phosphoenolpyruvate + D-Erythrose4-phosphate => Phosphate + H+ + DAHP in the cytosol. Phosphoenolpyruvate:D-erythrose-4-phosphate (EC 2.5.1.54, 4.1.2.15), no gene assigned.
- DAHP => Phosphate + H+ + 5-Dehydroquinate in the cytosol. 2-Dehydro-3-deoxy-D-arabino-heptonate 7-phosphate phosphate-lyase (EC 4.2.3.4, 4.6.1.3), no gene assigned.
- 5-Dehydroquinate => H2O + 3-Dehydroshikimate in the cytosol. 3-Dehydroquinate hydro-lyase (EC 4.2.1.10), no gene assigned.
- 3-Dehydroshikimate => H2O + Protocatechuate in the cytosol. 3-Dehydroshikimate hydro-lyase (EC 4.2.1.-), no gene assigned.
- Glyceraldehyde3-phosphate + indol => Indoleglycerol phosphate in the cytosol. (1S,2R)-1-C-(indol-3-yl)glycerol 3-phosphate (EC 4.1.2.8, 4.2.1.20), no gene assigned.
- ATP + Shikimate => ADP + 3-phosphoshikimate in the cytosol. ATP:shikimate 3-phosphotransferase (EC 2.7.1.71), no gene assigned.
- Phosphoenolpyruvate + 3-phosphoshikimate <=> Phosphate + H+ + 5-O--1-Carboxyvinyl-3-phosphoshikimate in the cytosol. Phosphoenolpyruvate:3-phosphoshikimate (EC 2.5.1.19), no gene assigned.
- 5-O--1-Carboxyvinyl-3-phosphoshikimate => Phosphate + H+ + Chorismate in the cytosol. 5-O-(1-Carboxyvinyl)-3-phosphoshikimate phosphate-lyase (EC 4.2.3.5), no gene assigned.
- NH3 + Chorismate => H2O + Pyruvate + H+ + Anthranilate in the cytosol. Chorismate pyruvate-lyase (amino-accepting) (EC 4.1.3.27), no gene assigned.
- L-Glutamine + Chorismate => Pyruvate + L-Glutamate + H+ + Anthranilate in the cytosol. Chorismate pyruvate-lyase (amino-accepting) (EC 4.1.3.27), no gene assigned.
- Chorismate => Prephenate in the cytosol. Chorismate pyruvatemutase (EC 5.4.99.5), no gene assigned.
- H+ + Prephenate => H2O + CO2 + Phenylpyruvate in the cytosol. Prephenate hydro-lyase (decarboxylating) (EC 4.2.1.51, 4.2.1.91), no gene assigned.
- NAD + Prephenate => NADH + CO2 + p-hydroxyphenylpyruvate in the cytosol. Prephenate:NAD+ oxidoreductase(decarboxylating) (EC 1.3.1.12, 1.3.1.43, 1.3.1.52), no gene assigned.
- N-5-phosphoribosyl-anthranilate <=> 1-(2-carboxyphenylamino)-1-deoxyribulose 5-phosphate in the cytosol. N-(5-Phospho-beta-D-ribosyl)anthranilate ketol-isomerase (EC 5.3.1.24), no gene assigned.
- H+ + 1-(2-carboxyphenylamino)-1-deoxyribulose 5-phosphate => H2O + CO2 + Indoleglycerol phosphate in the cytosol. 1-(2-Carboxyphenylamino)-1-deoxy-D-ribulose-5-phosphate (EC 4.1.1.48), no gene assigned.

Subsystem: Phenylalanine, tyrosine and tryptophan biosynthesis